Lipopolysaccharide Biosynthesis / Recycling in an organism or community that the file does not name
Subsystem of 163_or_mb1_mdr_rdr_dp_mb2_lib_bz_fix (JorgeAEP/JorgeEspejel_MasterThesis), a genome-scale metabolic model of an organism or community that the file does not name. It holds 11 reactions and 5 genes.
The model file names no subsystems; reactions are grouped by the subsystem or pathway that their identifiers have in BiGG, VMH, KEGG or MetaCyc, so a group may be only a fragment of its pathway.

reaction | equation | compartment | EC | gene rule | PMID
KDOPS: 3-deoxy -D-manno-octulosonic -acid 8-phosphate synthase | D-Arabinose 5-phosphate + H2O + Phosphoenolpyruvate → 3-Deoxy-D-manno-octulosonate 8-phosphate + Phosphate | cytosol | 2.5.1.55 | PLDIME_00939 | -
KDOPP: 3-deoxy-manno-octulosonate-8-phosphatase | H2O + 3-Deoxy-D-manno-octulosonate 8-phosphate → 3-Deoxy-D-manno-2-octulosonate + Phosphate | cytosol | 3.1.3.45 | PLDIME_01251 | -
KDOCT2: 3-deoxy-manno-octulosonate cytidylyltransferase | CTP + 3-Deoxy-D-manno-2-octulosonate → CMP-3-deoxy-D-manno-octulosonate + Diphosphate | cytosol | 2.7.7.38 | PLDIME_03780 | -
MOAT: 3-deoxy-D-manno-octulosonic acid transferase | CMP-3-deoxy-D-manno-octulosonate + 2,3,2'3'-Tetrakis(beta-hydroxymyristoyl)-D-glucosaminyl-1,6-beta-D-glucosamine 1,4'-bisphosphate → CMP + H+ + KDO-lipid IV(A) | cytosol | 2.4.99.12 | - | -
MOAT2: 3-deoxy-D-manno-octulosonic acid transferase | CMP-3-deoxy-D-manno-octulosonate + KDO-lipid IV(A) → CMP + H+ + KDO(2)-lipid IV(A) | cytosol | 2.4.99.13 | - | -
UAGAAT: UDP-N-acetylglucosamine acyltransferase | (R)-3-Hydroxytetradecanoyl-[acyl-carrier protein] + UDP-N-acetyl-D-glucosamine ⇌ Acyl carrier protein + UDP-3-O-(3-hydroxytetradecanoyl)-N-acetylglucosamine | cytosol | 2.3.1.129 | PLDIME_03797 | -
UHGADA: UDP-3-O-acetylglucosamine deacetylase | H2O + UDP-3-O-(3-hydroxytetradecanoyl)-N-acetylglucosamine → Acetate + UDP-3-O-(3-hydroxytetradecanoyl)-D-glucosamine | cytosol | 3.5.1.108 | - | -
U23GAAT: UDP-3-O-(3-hydroxymyristoyl)glucosamine acyltransferase | (R)-3-Hydroxytetradecanoyl-[acyl-carrier protein] + UDP-3-O-(3-hydroxytetradecanoyl)-D-glucosamine → Acyl carrier protein + H+ + UDP-2,3-bis(3-hydroxytetradecanoyl)glucosamine | cytosol | 2.3.1.191 | - | -
LPADSS: Lipid A disaccaride synthase | 2,3-Bis(3-hydroxytetradecanoyl)-beta-D-glucosaminyl 1-phosphate + UDP-2,3-bis(3-hydroxytetradecanoyl)glucosamine → H+ + Lipid A Disaccharide + UDP | cytosol | 2.4.1.182 | - | -
TDSK: Tetraacyldisaccharide 4'kinase | ATP + Lipid A Disaccharide → ADP + H+ + 2,3,2'3'-Tetrakis(beta-hydroxymyristoyl)-D-glucosaminyl-1,6-beta-D-glucosamine 1,4'-bisphosphate | cytosol | 2.7.1.130 | - | -
USHD: UDP-sugar hydrolase | H2O + UDP-2,3-bis(3-hydroxytetradecanoyl)glucosamine → 2 H+ + 2,3-Bis(3-hydroxytetradecanoyl)-beta-D-glucosaminyl 1-phosphate + UMP | cytosol | 3.6.1.54 | PLDIME_00626 | -